Pathway: Two-component system - Streptococcus pneumoniae gamPNI0373 (virulent serotype 1)
KEGG pathway spng02020
Organism: Streptococcus pneumoniae gamPNI0373 (virulent serotype 1) (Prokaryotes > Bacteria > Bacilli > Streptococcus)
Genes are placed on KEGG's reference pathway by orthology. The organism may not use every step.
Class: Environmental Information Processing > Signal transduction

[Interactions and regulation (reference wiring, genes placed by orthology)]
  Orthophosphate is linked to HMPREF1038_02092 [phoR] (relation type not given).
  HMPREF1038_02092 [phoR] activates HMPREF1038_02091 [phoB1] by phosphorylation.
  Bacitracin/Ramoplanin A2/Vancomycin is linked to hk03 (relation type not given).
  hk03 activates rr03 by phosphorylation.
  rr03 induces expression of hk03 and rr03.
  hk11 activates rr11 by phosphorylation.
  HMPREF1038_01229 [vicK] activates HMPREF1038_01230 [vicR] by phosphorylation.
  Bacitracin is linked to the complex of HMPREF1038_00932 [braE] + HMPREF1038_00931 [braD] (relation type not given).
  HMPREF1038_00147 [saeS] activates HMPREF1038_00146 [saeR] by phosphorylation.
  ciaH inhibits ciaR.
  ciaR induces expression of ciaR and ciaH.
  HMPREF1038_00559 [agrC] activates HMPREF1038_00558 [agrA] by phosphorylation.
  HMPREF1038_02245 [comC] is linked to HMPREF1038_02244 [comD] via CSP.
  hk09/HMPREF1038_00229 [yesM] activates HMPREF1038_00230 [yesN] by phosphorylation.
  HMPREF1038_00932 [braE] activates hk01.
  hk01 activates rr01 by phosphorylation.
  rr01 induces expression of HMPREF1038_00931 [braD] and HMPREF1038_00932 [braE].

[Genes]
  HMPREF1038_02092: sensor histidine kinase PnpS [K07636; EC 2.7.13.3]
  HMPREF1038_02091: alkaline phosphatase synthesis transcriptional regulatory protein PhoP [K07658]
  pstS (HMPREF1038_01388): phosphate ABC transporter phosphate-binding protein [K02040]
  HMPREF1038_02093: phosphate ABC transporter, phosphate-binding protein [K02040]
  HMPREF1038_02248: serine peptidase HtrA [K04771; EC 3.4.21.107]
  HMPREF1038_01229: sensory box histidine kinase VicK [K07652; EC 2.7.13.3]
  HMPREF1038_01230: DNA-binding response regulator VicR [K07668]
  HMPREF1038_00001: replication initiation protein DnaA [K02313]
  HMPREF1038_00147: sensor histidine kinase [K10681; EC 2.7.13.3]
  HMPREF1038_00146: DNA-binding response regulator SaeR [K10682]
  HMPREF1038_00932: putative ABC transporter, permease protein [K19084]
  HMPREF1038_00931: ABC transporter, ATP-binding protein [K19083]
  hk01 (HMPREF1038_01616): two-component signal (TCS01) sensor histidine kinase [K19081; EC 2.7.13.3]
  rr01 (HMPREF1038_01617): two-component signal (TCS01) DNA-binding response regulator [K19082]
  dltA (HMPREF1038_02186): D-alanine--poly(phosphoribitol) ligase subunit 1 [K03367; EC 6.1.1.13]
  dltB (HMPREF1038_02185): D-alanine transfer protein DltB [K03739]
  dltC (HMPREF1038_02184): D-alanine--poly(phosphoribitol) ligase subunit 2 [K14188; EC 6.1.1.13]
  dltD (HMPREF1038_02183): D-alanine transfer protein DltD [K03740]
  ciaH (HMPREF1038_00809): sensor histidine kinase CiaH [K14982; EC 2.7.13.3]
  ciaR (HMPREF1038_00808): DNA-binding response regulator CiaR [K14983]
  HMPREF1038_00652: putative lipoprotein [K07260; EC 3.4.17.14]
  HMPREF1038_00559: histidine kinase [K07706; EC 2.7.13.3]
  HMPREF1038_00558: response regulator BlpR [K07707]
  HMPREF1038_00107: competence factor transporting permease/ATP-binding protein ComA [K12292; EC 3.4.22.-]
  comB (HMPREF1038_00108): competence factor transport protein [K12293]
  HMPREF1038_02245: hypothetical protein [K12415]
  HMPREF1038_02244: putative sensor histidine kinase ComD [K12294; EC 2.7.13.3]
  HMPREF1038_00014: transcriptional regulator ComX1 [K12296]
  HMPREF1038_02003: transcriptional regulator ComX1 [K12296]
  HMPREF1038_00010: beta-lactamase [K01467; EC 3.5.2.6]
  hk11 (HMPREF1038_01987): two-component signal (TCS11) sensor histidine kinase [K07778; EC 2.7.13.3]
  rr11 (HMPREF1038_01986): two-component signal (TCS11) DNA-binding response regulator [K07693]
  hk03 (HMPREF1038_00437): two-component signal (TCS03) sensor histidine kinase [K11617; EC 2.7.13.3]
  rr03 (HMPREF1038_00438): two-component signal (TCS03) DNA-binding response regulator [K11618]
  HMPREF1038_00535: glutamine synthetase, type I [K01915; EC 6.3.1.2]
  HMPREF1038_00229: putative sensor histidine kinase [K07718; EC 2.7.13.3]
  hk09 (HMPREF1038_00688): two-component signal (TCS09) sensor histidine kinase [K07718; EC 2.7.13.3]
  HMPREF1038_00230: DNA-binding response regulator [K07720]
  HMPREF1038_02023: low molecular weight phosphotyrosine protein phosphatase [K25307; EC 3.1.3.48]
